ubiquinol-9 biosynthesis (eukaryotic) in an organism or community that the file does not name
Subsystem of filtered-Reactions.tbl (DriesClose/Validation-PaRMMoSaHN), a genome-scale metabolic model of an organism or community that the file does not name. It holds 4 reactions and 1 gene.

1. rxn03391 (rxn03391_c0), EC 2.1.1.201
   S-Adenosyl-L-methionine + 2-Hexaprenyl-6-methoxy-1,4-benzoquinone -> H+ + S-Adenosyl-homocysteine + 2-Hexaprenyl-3-methyl-6-methoxy-1,4-benzoquinone  (cytosol)
   Genes: MAHDIM_09405
   KEGG R04983; MetaNetX MNXR109269

2. rxn03397_c0, EC 2.1.1.201
   S-Adenosyl-L-methionine + 2-Octaprenyl-6-methoxy-1,4-benzoquinone -> H+ + S-Adenosyl-homocysteine + 2-Octaprenyl-3-methyl-6-methoxy-1,4-benzoquinone  (cytosol)
   Genes: MAHDIM_09405
   KEGG R04990; MetaNetX MNXR105158

3. 2-Octaprenyl-6-methoxy-benzoquinol methylase (rxn09039_c0), EC 2.1.1.201
   S-Adenosyl-L-methionine + 2-Octaprenyl-6-methoxy-1,4-benzoquinol -> H+ + S-Adenosyl-homocysteine + 2-Octaprenyl3-methyl-6-methoxy- 1,4-benzoquinol  (cytosol)
   Genes: MAHDIM_09405

4. R08774 (rxn15783_c0), EC 2.1.1.201
   S-Adenosyl-L-methionine + 2-Polyprenyl-6-methoxy-1,4-benzoquinone -> H+ + S-Adenosyl-homocysteine + 2-Polyprenyl-3-methyl-6-methoxy-1,4-benzoquinone  (cytosol)
   Genes: MAHDIM_09405